Reactions with no subsystem in Salmonella enterica subsp. enterica serovar Typhi str. Ty2 (part 6 of 6)
Subsystem of Path2Models BMID000000140268, a genome-scale metabolic model of Salmonella enterica subsp. enterica serovar Typhi str. Ty2. It holds 889 reactions and 579 genes.

reaction | equation | compartment | EC | gene rule | PMID
MNXR19851_i | D-alanine zwitterion + a N-acetylglucosamine--N-acetylmuramyl-(tetrapeptide) pyrophosphoryl-undecaprenol ⇌ a lipid II + H2O | intracellular | 3.4.16.4 | MetaCyc_GH9O_1039_MONOMER or MetaCyc_GH9O_4106_MONOMER | -
MNXR35070_i | D-alanine zwitterion + UDP-N-acetylmuramoyl-L-alanyl-γ-D-glutamyl-L-lysyl-D-alanine ⇌ UDP-N-acetylmuramoyl-L-alanyl-gamma-D-glutamyl-L-lysyl-D-alanyl-D-alanine(3-) + H2O | intracellular | 3.4.17.14 | MetaCyc_GH9O_1039_MONOMER or MetaCyc_GH9O_4106_MONOMER | -
MNXR26369_i | H(+) + UDP-N-acetylmuramoyl-L-alanyl-gamma-D-glutamyl-L-lysyl-D-alanyl-D-alanine(3-) + ADP + phosphate ⇌ ATP + D-alanyl-D-alanine + UDP-N-acetylmuramoyl-L-alanyl-D-gamma-glutamyl-L-lysine(3-) | intracellular | 6.3.2.10 | MetaCyc_GH9O_157_MONOMER | -
MNXR21182_i | 4 H2O + 2 a peptidoglycan dimer (mycobacteria) ⇌ H(+) + a peptidoglycan with D,D cross-links (mycobacteria) + 4 D-alanine zwitterion + ω, mono-trans,octa-cis-decaprenyl diphosphate | intracellular | - | - | -
MNXR21372_i | H(+) + ω, mono-trans,octa-cis-decaprenyl diphosphate + a peptidoglycan dimer (mycobacteria) ⇌ 2 N-acetylglucosamine--N-acetylmuramyl-(pentapeptide) pyrophosphoryl-decaprenol | intracellular | 2.4.1.- | - | -
MNXR21181_i | 4 H2O + 2 a peptidoglycan dimer (mycobacteria) ⇌ H(+) + a peptidoglycan with L,D cross-links (mycobacteria) + 4 D-alanine zwitterion + ω, mono-trans,octa-cis-decaprenyl diphosphate | intracellular | - | - | -
MNXR26737_i | H2O + L-alanyl-gamma-D-glutamyl-meso-diaminopimelate-D-alanine ⇌ L-alanyl-gamma-D-glutamyl-meso-diaminopimelate + D-alanine zwitterion | intracellular | 3.4.17.13 | MetaCyc_GH9O_1417_MONOMER | -
MNXR26670_i | L-alanyl-D-glutamate + meso-2,6-diaminopimelic acid dizwitterion ⇌ L-alanyl-gamma-D-glutamyl-meso-diaminopimelate + H2O | intracellular | - | MetaCyc_GH9O_1576_MONOMER | -
MNXR63920_i | H(+) + a peptidoglycan dimer (meso-diaminopimelate containing) + Undecaprenyl diphosphate ⇌ 2 N-acetylmuramoyl-L-alanyl-D-glutamyl-meso-2,6-diaminopimelyl-D-alanyl-D-alanine-diphosphoundecaprenyl-N-acetylglucosamine | intracellular | 2.4.1.129 | MetaCyc_GH9O_4134_MONOMER | -
MNXR61525_i | undecaprenyldiphosphonato-N-acetyl-(N-acetylglucosaminyl)muramoyl-L-alanyl-gamma-D-glutamyl-L-lysyl-D-alanyl-D-alanine + peptidoglycan ⇌ peptidoglycan + Undecaprenyl diphosphate | intracellular | 2.4.1.129 | MetaCyc_GH9O_4335_MONOMER | -
MNXR61879_i | H(+) + CoA + N(2)-(3-carboxylatopropionyl)-L-arginine(1-) ⇌ L-argininium(1+) + succinyl-CoA | intracellular | 2.3.1.109 | MetaCyc_GH9O_2036_MONOMER | -
MNXR64188_i | H(+) + CoA + succinate(2-) + GTP ⇌ GDP(2-) + phosphate + succinyl-CoA | intracellular | 6.2.1.4 | MetaCyc_GH9O_2790_MONOMER or MetaCyc_GH9O_2791_MONOMER | -
MNXR61980_i | CoA + O-succinyl-L-homoserinate(1-) ⇌ L-homoserine zwitterion + succinyl-CoA | intracellular | 2.3.1.46 | MetaCyc_GH9O_5164_MONOMER | -
MNXR63343_i | H(+) + N(2)-succinyl-L-ornithinate(1-) + CoA ⇌ L-ornithinium(1+) + succinyl-CoA | intracellular | 2.3.1.109 | MetaCyc_GH9O_2036_MONOMER | -
MNXR64196_i | H2O + (S)-2,3,4,5-tetrahydrodipicolinate(2-) + succinyl-CoA ⇌ CoA + L-2-succinylamino-6-oxoheptanedioate(3-) | intracellular | 2.3.1.117 | MetaCyc_GH9O_271_MONOMER | -
MNXR55552_i | H(+) + guanosine 3',5'-bis(diphosphate) + AMP ⇌ ATP + GDP(2-) | intracellular | 2.7.6.5 | MetaCyc_GH9O_3668_MONOMER or MetaCyc_GH9O_4632_MONOMER | -
MNXR63988_i | H2O + dGDP + an oxidized NrdH glutaredoxin-like protein ⇌ GDP(2-) + a reduced NrdH glutaredoxin-like protein | intracellular | 1.17.4.- | - | -
MNXR63987_i | H2O + dADP + an oxidized NrdH glutaredoxin-like protein ⇌ ADP + a reduced NrdH glutaredoxin-like protein | intracellular | 1.17.4.- | - | -
MNXR62119_i | CDP + an oxidized NrdH glutaredoxin-like protein ⇌ H2O + dCDP + a reduced NrdH glutaredoxin-like protein | intracellular | 1.17.4.- | - | -
MNXR63986_i | UDP + a reduced NrdH glutaredoxin-like protein ⇌ H2O + dUDP + an oxidized NrdH glutaredoxin-like protein | intracellular | 1.17.4.- | - | -
MNXR55661_i: Itaconate:CoA ligase (GDP-forming) | H(+) + CoA + itaconate(2-) + GTP ⇌ itaconyl-CoA(5-) + GDP(2-) + phosphate | intracellular | 6.2.1.4 | MetaCyc_GH9O_2790_MONOMER or MetaCyc_GH9O_2791_MONOMER | -
MNXR22800_i | 2 a biotinylated [BCCP monomer] ⇌ a biotinylated [BCCP dimer] | intracellular | - | - | -
MNXR61965_i | keto-D-fructuronate ⇌ D-glucuronate | intracellular | 5.3.1.12 | MetaCyc_GH9O_3907_MONOMER | -
MNXR55961_i: ATP:3'-dephospho-CoA 5-triphosphoribosyltransferase | adenine + 2'-(5''-triphosphoribosyl)-3'-dephospho-CoA ⇌ ATP + 3'-dephospho-CoA(2-) | intracellular | 2.7.8.25 | MetaCyc_GH9O_2934_MONOMER | -
MNXR24137_i | uracil + an AP(apurinic or apyrimidinic) site created by glycosylic bond cleavage ⇌ a DNA with uracil | intracellular | 3.2.2.27 | MetaCyc_GH9O_327_MONOMER | -
MNXR62752_i | a [lipoyl-carrier protein] N6-lipoyl-L-lysine + glycine cleavage system lipoyl carrier ⇌ a [glycine-cleavage complex H protein] N6-lipoyl-L-lysine + lipoylprotein | intracellular | 2.3.1.200 | - | -
MNXR20243_i | O-phosphonato-L-homoserine(2-) + L-cysteine zwitterion ⇌ L-cystathionine dizwitterion + phosphate | intracellular | 2.5.1.- | MetaCyc_GH9O_5071_MONOMER | -
MNXR57496_i | H(+) + ascorbate + L-dehydroascorbate ⇌ 2 Ascorbate radical | intracellular | 1.11.1.11 | - | -
MNXR56782_i | 2 H2O + 2 Ascorbate radical ⇌ 2 H(+) + 2 ascorbate + hydrogen peroxide | intracellular | 1.11.1.11 | - | -
MNXR22154_i | H(+) + 2 ascorbate + hydrogen peroxide ⇌ ascorbate + 2 H2O + L-dehydroascorbate | intracellular | 1.11.1.11 | - | -
MNXR22392_i | H(+) + H2O + L-dehydroascorbate ⇌ dehydroascorbate (bicyclic form) | intracellular | - | - | -
MNXR22397_i | 3 H(+) + cyclic-2,3-O-oxalyl-L-threonate ⇌ dehydroascorbate (bicyclic form) | intracellular | - | - | -
MNXR22393_i | 3 H(+) + L-threonate + oxalate(2-) ⇌ hydrogen peroxide + dehydroascorbate (bicyclic form) | intracellular | - | - | -
MNXR22391_i | H(+) + 2,3-diketogulonate ⇌ dehydroascorbate (bicyclic form) | intracellular | - | - | -
MNXR30608_i: citrate hydroxymutase | isocitrate(3-) ⇌ citrate | intracellular | 4.2.1.3 | t0164 or t1625 | -
MNXR6217_i: 3-isopropylmalate dehydratase | (2S)-2-isopropylmalate(2-) ⇌ (2R,3S)-3-isopropylmalate(2-) | intracellular | 4.2.1.33 | t0115 or t0114 or MetaCyc_GH9O_139_MONOMER or MetaCyc_GH9O_140_MONOMER or MetaCyc_GH9O_3264_MONOMER | -
MNXR20574_i | H(+) + ADP + an N-acyl-D-mannosamine 6-phosphate ⇌ ATP + an N-acyl-D-mannosamine | intracellular | 2.7.1.60 | MetaCyc_GH9O_4150_MONOMER | -
MNXR20028_i | a 3'-terminal unsaturated sugar + a 5'-phosphopolynucleotide ⇌ a DNA containing abasic site | intracellular | 4.2.99.18 | MetaCyc_GH9O_1864_MONOMER | -
MNXR61737_i | a DNA containing pyrimidine dimer + H2O ⇌ a DNA containing abasic site | intracellular | 3.2.2.17 | MetaCyc_GH9O_5147_MONOMER | -
MNXR63865_i | a C terminal 32 aminoacid peptide + a large subunit of hydrogenase 3 ⇌ a precursor of large subunit of hydrogenase 3 + H2O | intracellular | 3.4.23.51 | MetaCyc_GH9O_3530_MONOMER | -
MNXR19648_i | an AP(apurinic or apyrimidinic) site created by glycosylic bond cleavage ⇌ AP site removed from DNA | intracellular | 3.1.21.2 | MetaCyc_GH9O_803_MONOMER | -
MNXR61929_i | cyclobutadipyrimidine ⇌ DNA-Adjacent-Pyrimidines | intracellular | 4.1.99.3 | MetaCyc_GH9O_2822_MONOMER | -
MNXR58022_i | H2O + 1D-myo-inositol 6-phosphate(2-) ⇌ myo-inositol + phosphate | intracellular | 3.1.3.25 | MetaCyc_GH9O_2429_MONOMER | -
MNXR62244_i | myo-inositol + phosphate ⇌ 1D-myo-inositol (5)-monophosphate + H2O | intracellular | 3.1.3.25 | MetaCyc_GH9O_2429_MONOMER | -
MNXR37344_i | H2O + myo-inositol monophosphate ⇌ myo-inositol + phosphate | intracellular | 3.1.3.25 | MetaCyc_GH9O_2429_MONOMER | -
MNXR63326_i | H2O + 1D-myo-inositol (2) monophosphate ⇌ myo-inositol + phosphate | intracellular | - | - | -
MNXR24194_i | a DNA segment ⇌ a DNA segment in reverse orientation | intracellular | 5.99.1.- | MetaCyc_GH9O_3509_MONOMER | -
MNXR24139_i | an AP(apurinic or apyrimidinic) site created by glycosylic bond cleavage ⇌ a damaged DNA (purine or pyrimidine) | intracellular | 3.2.2.23 | MetaCyc_GH9O_4614_MONOMER | -
MNXR300_i: D-arabinose-5-phosphate aldose-ketose-isomerase | D-arabinose 5-phosphate ⇌ D-ribulose 5-phosphate(2-) | intracellular | 5.3.1.13 | MetaCyc_GH9O_3520_MONOMER or MetaCyc_GH9O_4123_MONOMER | -
MNXR4586_i | H(+) + D-ribulose 5-phosphate(2-) + ADP ⇌ ATP + D-ribulose | intracellular | 2.7.1.16, 2.7.1.47 | - | -
MNXR61924_i | D-lyxose ⇌ D-ribulose | intracellular | 5.3.1.3 | MetaCyc_GH9O_3695_MONOMER | -
MNXR9565_i | H(+) + H2O + guanidine + (S)-1-pyrroline-5-carboxylate ⇌ H(+) + N(omega)-hydroxyarginine | intracellular | 1.14.11.34 | - | -
MNXR62122_i | H(+) + L-xylulose 5-phosphate(2-) + ADP ⇌ L(or D)-ribulose + ATP | intracellular | 2.7.1.16 | MetaCyc_GH9O_129_MONOMER | -
MNXR5448_i | H(+) + ADP + L-ribulose 5-phosphate(2-) ⇌ ATP + L-ribulose | intracellular | 2.7.1.16 | - | -
MNXR5440_i | L-ribulose ⇌ L-arabinopyranose | intracellular | 5.3.1.4 | MetaCyc_GH9O_128_MONOMER | -
MNXR24217_i | a peptidoglycan polymer ⇌ a peptidoglycan polymer with GlcNAc end + a peptidoglycan polymer with 1,6-anhydromuropeptide end | intracellular | 3.2.1.- | MetaCyc_GH9O_3346_MONOMER or MetaCyc_GH9O_3511_MONOMER or MetaCyc_GH9O_3710_MONOMER or MetaCyc_GH9O_5749_MONOMER | -
MNXR20038_i | a protein with correct disulfide bonds ⇌ a protein with incorrect disulfide bonds | intracellular | 5.3.4.1 | MetaCyc_GH9O_2948_MONOMER or MetaCyc_GH9O_4946_MONOMER | -
MNXR56429_i | H(+) + serine zwitterion + phosphate ⇌ H(+) + O-phosphonatooxyserine(2-) + H2O | intracellular | 3.1.3.3 | MetaCyc_GH9O_5745_MONOMER | -
MNXR61895_i | H2O + crotonobetainyl-CoA ⇌ L-carnitinyl-CoA | intracellular | 4.2.1.- | MetaCyc_GH9O_85_MONOMER | -
MNXR62778_i | H(+) + H2O + N-methylmyosmine ⇌ H(+) + pseudooxynicotine | intracellular | - | - | -
MNXR48354_i | a tRNA pseudouridine38-40 ⇌ a tRNA uridine38-40 | intracellular | 5.4.99.12 | MetaCyc_GH9O_120_MONOMER or MetaCyc_GH9O_600_MONOMER or MetaCyc_GH9O_3633_MONOMER or MetaCyc_GH9O_3677_MONOMER or MetaCyc_GH9O_4086_MONOMER | -
MNXR61487_i | a DNA containing 6-O-methylguanine + peptidyl-cysteine ⇌ DNA (without 6-O-methylguanine) + a protein-S-methyl-L-cysteine | intracellular | 2.1.1.63 | MetaCyc_GH9O_1600_MONOMER | -
MNXR21353_i | H2O + benzyl benzoate ⇌ H(+) + benzoate + benzyl alcohol | intracellular | - | - | -
MNXR9766_i | H2O + benzoyl-CoA ⇌ H(+) + CoA + benzoate | intracellular | 3.1.2.23 | - | -
MNXR9281_i: benzoyl-CoA:benzyl alcohol O-benzoyltransferase | CoA + benzyl benzoate ⇌ benzoyl-CoA + benzyl alcohol | intracellular | 2.3.1.196 | - | -
MNXR8754_i | beta-D-galactose ⇌ alpha-D-galactose | intracellular | 5.1.3.3, 5.1.3.- | MetaCyc_GH9O_2745_MONOMER | -
MNXR20373_i | H(+) + alpha-D-galactose 1-phosphate(2-) + ADP ⇌ ATP + alpha-D-galactose | intracellular | 2.7.1.6 | MetaCyc_GH9O_2744_MONOMER | -
MNXR21524_i | stachyose + H2O ⇌ alpha-D-galactose + raffinose | intracellular | 3.2.1.22 | MetaCyc_GH9O_5289_MONOMER | -
MNXR62547_i | A + alpha-D-galactose ⇌ H2O + alpha-D-galactoside | intracellular | 3.2.1.22 | MetaCyc_GH9O_5289_MONOMER | -
MNXR20123_i | H2O + beta-melibiose ⇌ beta-D-glucose + alpha-D-galactose | intracellular | 3.2.1.22 | MetaCyc_GH9O_5289_MONOMER | -
MNXR24841_i | H2O + alpha,alpha-trehalose 6-phosphate(2-) ⇌ beta-D-glucose + beta-D-glucose 6-phosphate(2-) | intracellular | 3.2.1.93 | MetaCyc_GH9O_5594_MONOMER | -
MNXR22119_i | beta-D-glucose + alpha-D-xylose ⇌ isoprimeverose + H2O | intracellular | 3.2.1.177 | MetaCyc_GH9O_4640_MONOMER | -
MNXR6513_i | H2O + raffinose ⇌ sucrose + alpha-D-galactose | intracellular | 3.2.1.-, 3.2.1.22 | MetaCyc_GH9O_5289_MONOMER | -
MNXR59188_i: Sugar-phosphate phosphohydrolase | H2O + sugar phosphate ⇌ sucrose + phosphate | intracellular | 3.1.3.23 | MetaCyc_GH9O_4759_MONOMER or MetaCyc_GH9O_4905_MONOMER | -
MNXR62091_i | 2 H(+) + (E)-cinnamoyl-CoA(4-) ⇌ 3-phenylpropionyl-CoA | intracellular | - | - | -
MNXR19002_i: D-glycero-beta-D-manno-heptose-7-phosphate aldose-ketose-isomerase | sedoheptulose 7-phosphate(2-) ⇌ D-glycero-D-manno-heptose 7-phosphate | intracellular | 5.3.1.28 | MetaCyc_GH9O_3285_MONOMER | -
MNXR58824_i | H(+) + D-glycero-beta-D-manno-heptose 1,7-bisphosphate + ADP ⇌ D-glycero-D-manno-heptose 7-phosphate + ATP | intracellular | 2.7.1.167 | MetaCyc_GH9O_3985_MONOMER | -
MNXR63873_i | single-stranded DNA ⇌ a short RNA Segment | intracellular | 2.7.7.- | MetaCyc_GH9O_3996_MONOMER | -
MNXR62102_i | ATP + cob(I)yrinate a,c-diamide ⇌ adenosylcob(III)yrinate a,c-diamide + triphosphate(4-) | intracellular | 2.5.1.17 | MetaCyc_GH9O_1523_MONOMER | -
MNXR61645_i | double-stranded DNA ⇌ a 5' phosphodinucleotide + a 5'-phosphooligonucleotide | intracellular | 3.1.21.1 | MetaCyc_GH9O_4922_MONOMER | -
MNXR63859_i | double-stranded DNA ⇌ a 5'-phosphooligonucleotide | intracellular | 3.1.11.5 | MetaCyc_GH9O_3715_MONOMER or MetaCyc_GH9O_3716_MONOMER or MetaCyc_GH9O_3718_MONOMER | -
MNXR965_i: Adenosine 3',5'-bisphosphate 3'-phosphohydrolase | H2O + adenosine 3',5'-bisphosphate ⇌ AMP + phosphate | intracellular | 3.1.3.7 | MetaCyc_GH9O_5532_MONOMER | -
MNXR49336_i | peptidylproline (ω = 180) ⇌ peptidylproline (ω = 0) | intracellular | 5.2.1.8 | MetaCyc_GH9O_116_MONOMER or MetaCyc_GH9O_3021_MONOMER or MetaCyc_GH9O_3117_MONOMER or MetaCyc_GH9O_4284_MONOMER or MetaCyc_GH9O_4286_MONOMER or MetaCyc_GH9O_4308_MONOMER or MetaCyc_GH9O_5521_MONOMER | -
MNXR49556_i | an epoxyqueuosine34 in tRNA ⇌ queuosine at position 34 of a tRNA | intracellular | - | MetaCyc_GH9O_5477_MONOMER | -
MNXR2316_i | (6R)-5,10-methenyltetrahydrofolate + ADP + phosphate ⇌ (6S)-5-formyltetrahydrofolate(2-) + ATP | intracellular | 6.3.3.2 | MetaCyc_GH9O_3805_MONOMER | -
MNXR32942_i | aldehydo-D-xylose ⇌ D-xylulose | intracellular | 5.3.1.5 | MetaCyc_GH9O_4536_MONOMER | -
MNXR5372_i | H(+) + D-xylulose 5-phosphate(2-) + ADP ⇌ ATP + D-xylulose | intracellular | 2.7.1.17 | MetaCyc_GH9O_4535_MONOMER | -
MNXR62606_i | H2O + Asn-tRNA(Asn) ⇌ 2 H(+) + L-asparagine zwitterion + tRNA(Asn) | intracellular | 3.1.1.29 | MetaCyc_GH9O_1441_MONOMER | -
MNXR24228_i | GlcNAc-1,6-anhMurNAc-L-Ala-γ-D-Glu-DAP-D-Ala + H2O ⇌ N-acetyl-β-D-glucosamine(anhydrous)-N-acetylmuramate + L-alanyl-gamma-D-glutamyl-meso-diaminopimelate-D-alanine | intracellular | 3.5.1.28 | MetaCyc_GH9O_181_MONOMER or MetaCyc_GH9O_502_MONOMER or MetaCyc_GH9O_3511_MONOMER or MetaCyc_GH9O_3713_MONOMER or MetaCyc_GH9O_5480_MONOMER | -
MNXR63890_i | N-acetyl-beta-D-glucosamine + 1,6-anhydro-N-acetyl-beta-muramate ⇌ N-acetyl-β-D-glucosamine(anhydrous)-N-acetylmuramate + H2O | intracellular | 3.2.1.52 | MetaCyc_GH9O_2310_MONOMER | -
MNXR24216_i | 3-methyladenine + a DNA containing a purinic site ⇌ a DNA with alkylated adenine + H2O | intracellular | 3.2.2.20 | MetaCyc_GH9O_4515_MONOMER | -
MNXR37313_i | beta-D-glucose 1-phosphate(2-) ⇌ alpha-D-glucose 1-phosphate(2-) | intracellular | - | - | -
MNXR61951_i | H(+) + dTDP + alpha-D-FucNAc4-(1->4)-beta-D-ManNAcA-(1->4)-D-GlcNAc-undecaprenyl diphosphate ⇌ beta-D-ManNAcA-(1->4)-alpha-D-GlcNAc-1-diphospho-ditrans,octacis-undecaprenol + dTDP-4-acetamido-4,6-dideoxy-D-galactose | intracellular | 2.4.1.- | MetaCyc_GH9O_4862_MONOMER | -
MNXR62919_i | H2O + phosphatidylglycerophosphate (1-octadecenoyl(9Z), 2-palmitoyl) ⇌ phosphate + 1-18:1-2-16:0-phosphatidylglycerol | intracellular | 3.1.3.27 | MetaCyc_GH9O_1538_MONOMER or MetaCyc_GH9O_3156_MONOMER | -
MNXR11794_i: ATP:D-hexose 6-phosphotransferase | H(+) + D-hexose 6-phosphate + ADP ⇌ D-hexose + ATP | intracellular | 2.7.1.1 | MetaCyc_GH9O_555_MONOMER | -
MNXR2850_i | D-galacturonate ⇌ D-tagaturonate | intracellular | 5.3.1.12 | MetaCyc_GH9O_3907_MONOMER | -
MNXR23552_i | (Z)-but-2-ene-1,2,3-tricarboxylate ⇌ trans-2-methylaconitate | intracellular | - | - | -
MNXR63869_i | GMP(3-) + N(alpha)-acetyl-L-lysine methyl ester ⇌ N(epsilon)-(5'-guanylyl)-N(alpha)-acetyl-L-lysine methyl ester + H2O | intracellular | 3.9.1.- | MetaCyc_GH9O_2314_MONOMER | -
MNXR61712_i | an N-acetyl-β-D-hexosaminide + H2O ⇌ an N-acetyl-β-D-hexosamine + A | intracellular | 3.2.1.52 | MetaCyc_GH9O_2310_MONOMER | -
MNXR21669_i | H2O + 5-chloro-4-hydroxy-2-oxopentanoate ⇌ 5-chloro-5-deoxy-D-ribonate | intracellular | 4.2.1.- | MetaCyc_GH9O_4839_MONOMER | -
MNXR62415_i | H2O + an N-acetyl-D-galactosalaminyl-[glycoprotein] ⇌ Polysaccharide + N-acetyl-beta-D-galactosamine | intracellular | 3.2.1.52 | MetaCyc_GH9O_2310_MONOMER | -
MNXR62645_i | H2O + beta-D-GlcpNAc-(1->4)-beta-D-GlcpNAc-(1->4)-beta-D-GlcpNAc ⇌ N-acetyl-D-glucosamine + N,N'-diacetylchitobiose | intracellular | 3.2.1.52 | MetaCyc_GH9O_2310_MONOMER | -
MNXR63871_i | ADP + single-stranded DNA + phosphate ⇌ a supercoiled duplex DNA + ATP | intracellular | - | MetaCyc_GH9O_2681_MONOMER or MetaCyc_GH9O_4634_MONOMER or MetaCyc_GH9O_4901_MONOMER or MetaCyc_GH9O_5219_MONOMER | -
MNXR20567_i | H(+) + N-acetyl-D-glucosamine 6-phosphate + ADP ⇌ N-acetyl-beta-D-glucosamine + ATP | intracellular | 2.7.1.59 | MetaCyc_GH9O_2295_MONOMER | -
MNXR19906_i | cleaved repressor LexA ⇌ repressor LexA | intracellular | 3.4.21.88 | MetaCyc_GH9O_5209_MONOMER | -
MNXR63918_i | H2O + 3-trans,5-cis-tetradecadienoyl-CoA ⇌ H(+) + CoA + 3-trans,5-cis-tetradecadienoate | intracellular | 3.1.2.- | MetaCyc_GH9O_3103_MONOMER | -
MNXR17944_i: D-ribose pyranase | beta-D-ribopyranose ⇌ beta-D-ribose | intracellular | 5.-.-.-, 5.4.99.-, 5.5.1.n1 | MetaCyc_GH9O_4815_MONOMER | -
MNXR19655_i | DNA combined with exogenous DNA to form a recombinational junction ⇌ resolution of recombinational junction formation of two intact strands | intracellular | 3.1.22.4 | MetaCyc_GH9O_1264_MONOMER | -
MNXR9194_i | a 23S rRNA pseudouridine746 ⇌ a 23S rRNA uridine746 | intracellular | 5.4.99.29 | MetaCyc_GH9O_3365_MONOMER or MetaCyc_GH9O_5176_MONOMER | -
MNXR21744_i | a 23S rRNA pseudouridine1911/1915/1917 ⇌ a 23S rRNA uridine1911/1915/1917 | intracellular | 5.4.99.23 | MetaCyc_GH9O_3365_MONOMER or MetaCyc_GH9O_5176_MONOMER | -
MNXR24435_i | trehalose-cis-keto-mono-mycolate + phosphate ⇌ 6-O-cis-keto-mycolyl-trehalose-6-phosphate + H2O | intracellular | 3.1.3.12 | MetaCyc_GH9O_1227_MONOMER | -
MNXR9197_i | a 23S rRNA pseudouridine2457 ⇌ a 23S rRNA uridine2457 | intracellular | 5.4.99.20 | MetaCyc_GH9O_3365_MONOMER or MetaCyc_GH9O_5176_MONOMER | -
MNXR24432_i | alpha,alpha'-trehalose 6-mycolate + phosphate ⇌ 6-O-mycolyl-trehalose-6-phosphate + H2O | intracellular | 3.1.3.12 | MetaCyc_GH9O_1227_MONOMER | -
MNXR21745_i | a 23S rRNA pseudouridine955/2504/2580 ⇌ a 23S rRNA uridine955/2504/2580 | intracellular | 5.4.99.24 | MetaCyc_GH9O_2335_MONOMER or MetaCyc_GH9O_3365_MONOMER or MetaCyc_GH9O_5176_MONOMER | -
MNXR9198_i | a 23S rRNA pseudouridine2604 ⇌ a uridine2604 in 23S rRNA | intracellular | 5.4.99.21 | MetaCyc_GH9O_3365_MONOMER or MetaCyc_GH9O_5176_MONOMER | -
MNXR24436_i | trehalose-trans-keto-mono-mycolate + phosphate ⇌ 6-O-trans-keto-mycolyl-trehalose-6-phosphate + H2O | intracellular | 3.1.3.12 | MetaCyc_GH9O_1227_MONOMER | -
MNXR9199_i | a pseudouridine2605 in 23S rRNA ⇌ a 23S rRNA uridine2605 | intracellular | 5.4.99.22 | MetaCyc_GH9O_3365_MONOMER or MetaCyc_GH9O_5176_MONOMER | -
MNXR24433_i | trehalose-cis-methoxy-mono-mycolate + phosphate ⇌ 6-O-cis-methoxy-mycolyl-trehalose-6-phosphate + H2O | intracellular | 3.1.3.12 | MetaCyc_GH9O_1227_MONOMER | -
MNXR24434_i | trehalose-trans-methoxy-mono-mycolate + phosphate ⇌ 6-O-trans-methoxy-mycolyl-trehalose-6-phosphate + H2O | intracellular | 3.1.3.12 | MetaCyc_GH9O_1227_MONOMER | -
MNXR20632_i | a phosphorylated isocitrate dehydrogenase + ADP ⇌ an isocitrate dehydrogenase + ATP | intracellular | 2.7.11.5 | MetaCyc_GH9O_5168_MONOMER | -
MNXR20792_i | (S)-4,5-dihydroxypentane-2,3-dione ⇌ (2S,4S)-2-methyl-2,4-dihydroxydihydrofuran-3-one | intracellular | - | - | -
MNXR20794_i | H2O + (2S,4S)-2-methyl-2,4-dihydroxydihydrofuran-3-one ⇌ (2S,4S)-2-methyl-2,3,3,4-tetrahydroxytetrahydrofuran | intracellular | - | - | -
MNXR20037_i | a cis-Δ3-decenoyl-[acp] ⇌ a trans-Δ2-decenoyl-[acp] | intracellular | 5.3.3.14 | - | -
MNXR63002_i | 2-Hydroxy-2,4-pentadienoate ⇌ (3Z)-2-oxopent-3-enoate | intracellular | - | - | -
MNXR24096_i | H(+) + 3-isopropenyl-6-oxoheptanoate ⇌ 7-hydroxy-4-isopropenyl-7-methyloxepan-2-one | intracellular | 1.14.13.105 | - | -
RXN-14026 | CMP + H2O ⇌ cytidine + phosphate | intracellular | - | MetaCyc_GH9O_3066_MONOMER | -
MNXR63184_i | 2-acylglycerol ⇌ a monoacylglycerol | intracellular | - | - | -
MNXR11325_i | H(+) + GMP(3-) + adenosylcobalamin 5'-phosphate ⇌ adenosylcobinamide-GDP + alpha-ribazole 5'-phosphate(2-) | intracellular | 2.7.8.26 | MetaCyc_GH9O_1086_MONOMER | -
MNXR9339_i | H2O + adenosylcobalamin 5'-phosphate ⇌ adenosylcobalamin + phosphate | intracellular | 3.1.3.73 | MetaCyc_GH9O_2900_MONOMER | -
MNXR22398_i | 2,3-diketogulonate ⇌ 2-carboxy-L-xylonolactone | intracellular | - | - | -
MNXR22399_i | H2O + 2-carboxy-L-xylonolactone ⇌ H(+) + 2-carboxy-L-threo-pentonate | intracellular | - | - | -
MNXR61609_i | H(+) + a purine diphosphate + adenosylcobinamide phosphate(1-) ⇌ a purine triphosphate + adenosylcobinamide | intracellular | 2.7.1.156 | MetaCyc_GH9O_1085_MONOMER | -
MNXR22400_i | cyclic- 3,4-O-oxalyl-L-threonate ⇌ cyclic-2,3-O-oxalyl-L-threonate | intracellular | - | - | -
MNXR33149_i: 2-Deoxy-D-glucose 6-phosphate phosphohydrolase | H2O + 2-deoxy-D-glucose 6-phosphate ⇌ phosphate + 2-deoxy-D-glucose | intracellular | 3.1.3.68 | MetaCyc_GH9O_2015_MONOMER | -
MNXR24190_i | a 3' half-tRNA molecule with a hydroxyl on its 5' end ⇌ a ligated tRNA | intracellular | 6.5.1.- | MetaCyc_GH9O_238_MONOMER | -
MNXR24355_i | ferric (2,3-dihydroxybenzoylserine)3 ⇌ ferric enterobactin + H2O | intracellular | - | MetaCyc_GH9O_2970_MONOMER | -
MNXR9192_i | a tRNA pseudouridine13 ⇌ a tRNA uridine13 | intracellular | 5.4.99.27 | MetaCyc_GH9O_3677_MONOMER | -
MNXR9193_i | a tRNA pseudouridine32 ⇌ a tRNA uridine32 | intracellular | 5.4.99.28 | MetaCyc_GH9O_3677_MONOMER | -
MNXR1900_i | 3 H2O + enterobactin ⇌ 3 H(+) + 3 N-(2,3-dihydroxybenzoyl)-L-serinate | intracellular | - | MetaCyc_GH9O_2970_MONOMER | -
MNXR9190_i | a tRNA pseudouridine55 ⇌ a tRNA uridine55 | intracellular | 5.4.99.25 | MetaCyc_GH9O_3677_MONOMER | -
MNXR24324_i | AMP + RNase II substrate with no poly-A tail ⇌ RNase II poly-A substrate mRNA | intracellular | 3.1.13.1 | MetaCyc_GH9O_666_MONOMER or MetaCyc_GH9O_1550_MONOMER or MetaCyc_GH9O_1884_MONOMER or MetaCyc_GH9O_4188_MONOMER | -
MNXR9191_i | a tRNA pseudouridine65 ⇌ a tRNA uridine65 | intracellular | 5.4.99.26 | MetaCyc_GH9O_3677_MONOMER | -
MNXR62124_i | (S)-4,5-dihydroxypentane-2,3-dione ⇌ (2R,4S)-2-methyl-2,4-dihydroxydihydrofuran-3-one | intracellular | - | - | -
MNXR62125_i | H2O + (2R,4S)-2-methyl-2,4-dihydroxydihydrofuran-3-one ⇌ (2R,4S)-2-methyltetrahydrofuran-2,3,3,4-tetrol | intracellular | - | - | -
MNXR19561_i | H(+) + ADP + a protein-L-tyrosine phosphate ⇌ ATP + a [protein]-L-tyrosine | intracellular | 2.7.10.1, 2.7.10.2 | MetaCyc_GH9O_912_MONOMER | -
MNXR20666_i | H2O + a protein-L-tyrosine phosphate ⇌ a [protein]-L-tyrosine + phosphate | intracellular | 3.1.3.48 | MetaCyc_GH9O_911_MONOMER | -
MNXR63637_i | H(+) + an aminated amine donor + vanillin ⇌ vanillylamine + a deaminated amine donor | intracellular | 2.6.1.- | MetaCyc_GH9O_2952_MONOMER | -
MNXR61838_i | ATP + double-stranded DNA ⇌ a negatively supercoiled DNA + ADP + phosphate | intracellular | 5.99.1.3 | MetaCyc_GH9O_714_MONOMER or MetaCyc_GH9O_4763_MONOMER | -
MNXR20040_i | a negatively supercoiled DNA ⇌ a relaxed DNA | intracellular | 5.99.1.2 | MetaCyc_GH9O_1529_MONOMER or MetaCyc_GH9O_2042_MONOMER or MetaCyc_GH9O_3954_MONOMER or MetaCyc_GH9O_3962_MONOMER or MetaCyc_GH9O_5336_MONOMER | -
MNXR63919_i | 3-trans,5-cis-tetradecadienoyl-CoA ⇌ 2-trans,5-cis-tetradecadienoyl-CoA | intracellular | - | - | -
MNXR24269_i | H2O + 2-trans,5-cis-tetradecadienoyl-CoA ⇌ 3-hydroxy-5-cis-tetradecenoyl-CoA | intracellular | - | - | -
MNXR49853_i | H2O + peptidoglycan D-alanyl-DAP crosslink ⇌ peptidoglycan tetrapeptide, glycan chain 1 + peptidoglycan tetrapeptide, glycan chain 2 | intracellular | 3.4.-.- | MetaCyc_GH9O_849_MONOMER | -
MNXR726_i: ATP:1,6-anhydro-N-acetylmuramate 6-phosphotransferase | H2O + 1,6-anhydro-N-acetyl-beta-muramate + ATP ⇌ H(+) + N-acetyl-beta-muramate 6-phosphate + ADP | intracellular | 2.7.1.170 | MetaCyc_GH9O_1872_MONOMER | -
MNXR37949_i | H2O + xylan ⇌ alpha-D-xylose | intracellular | 3.2.1.177 | MetaCyc_GH9O_4640_MONOMER | -
BIOMASS_REACTION | glycine + L-tyrosine zwitterion + L-aspartate(1-) + L-lysinium(1+) + L-threonine zwitterion + L-isoleucine zwitterion + L-leucine zwitterion + L-valine zwitterion + L-argininium(1+) + L-asparagine zwitterion + glutamate(1-) + L-glutamine zwitterion + L-proline + L-histidine zwitterion + L-alanine zwitterion + L-serine + L-cysteine zwitterion + L-methionine zwitterion + L-phenylalanine + L-tryptophan zwitterion + AMP + GMP(3-) + CMP + UMP(2-) + dAMP + dGMP(2-) + dCMP(2-) + dTMP + glycogen + ATP → ADP + phosphate + biomass | biomass | - | - | -
MNXR59435_i: Arylsulfate:phenol sulfotransferase | aryl sulfate + phenol ⇌ aryl sulfate + phenol | intracellular | 2.8.2.22 | MetaCyc_GH9O_3975_MONOMER | -
MNXR20651_i | ATP + long chain polyphosphate ⇌ long chain polyphosphate + ADP | intracellular | 2.7.4.1 | MetaCyc_GH9O_441_MONOMER | -
MNXR20341_i | H2O + long chain polyphosphate ⇌ long chain polyphosphate + phosphate | intracellular | 3.6.1.11 | MetaCyc_GH9O_440_MONOMER | -
MNXR19827_i | polypeptide ⇌ 2 polypeptide | intracellular | 3.4.11.-, 3.4.11.2, 3.4.21.- | MetaCyc_GH9O_266_MONOMER or MetaCyc_GH9O_4163_MONOMER or MetaCyc_GH9O_4165_MONOMER or MetaCyc_GH9O_2499_MONOMER | -